(5Z)-dodecenoate biosynthesis I in an organism or community that the file does not name
Subsystem of LPlantarum (Anna-cell/mimeco), a genome-scale metabolic model of an organism or community that the file does not name. It holds 45 reactions and 6 genes.

reaction | equation | compartment | EC | gene rule | PMID
rxn05324_c0: Dodecanoyl-[acyl-carrier protein]:malonyl-CoA C-acyltransferase(decarboxylating, oxoacyl- and enoyl-reducing) | H+ + NADH + (2E)-Dodecenoyl-[acp] -> NAD + Dodecanoyl-ACP | cytosol | 1.3.1.9 | WP_003640707.1 or WP_003644338.1 | -
rxn05345_c0: dodecanoyl-[acyl-carrier-protein]:malonyl-[acyl-carrier-protein] C-acyltransferase (decarboxylating) | H+ + Dodecanoyl-ACP + Malonyl-acyl-carrierprotein- -> CO2 + 3-oxotetradecanoyl-acp + ACP | cytosol | 2.3.1.179, 2.3.1.41 | WP_003640409.1 or WP_003640707.1 or WP_003644335.1 or WP_013355225.1 | -
rxn05329_c0: (3R)-3-Hydroxybutanoyl-[acyl-carrier-protein] hydro-lyase | (R)-3-Hydroxybutanoyl-[acyl-carrier protein] -> H2O + But-2-enoyl-[acyl-carrier protein] | cytosol | 4.2.1.59, 4.2.1.58, 4.2.1.60, 4.2.1.61 | WP_003640408.1 | -
rxn05322_c0: Butyryl-[acyl-carrier protein]:malonyl-CoA C-acyltransferase(decarboxylating, oxoacyl- and enoyl-reducing) | H+ + NADH + But-2-enoyl-[acyl-carrier protein] -> NAD + Butyryl-ACP | cytosol | 1.3.1.9 | WP_003640707.1 or WP_003644338.1 | -
rxn05346_c0: butyryl-[acyl-carrier protein]:malonyl-[acyl-carrier-protein] C-acyltransferase (decarboxylating) | H+ + Butyryl-ACP + Malonyl-acyl-carrierprotein- -> CO2 + 3-Oxohexanoyl-[acp] + ACP | cytosol | 2.3.1.179, 2.3.1.41 | WP_003640409.1 or WP_003640707.1 or WP_003644335.1 or WP_013355225.1 | -
rxn07981_c0: 3-hydroxyacyl-[acyl-carrier-protein] dehydratase (n-C4:0) | (R)-3-Hydroxyacyl-[acyl-carrier protein] <-> H2O + But-2-enoyl-[acyl-carrier protein] | cytosol | 4.2.1.59, 4.2.1.58, 4.2.1.60, 4.2.1.61 | WP_003640408.1 | -
rxn05330_c0: (3R)-3-Hydroxybutanoyl-[acyl-carrier-protein] hydro-lyase | D-3-Hydroxyhexanoyl-[acp] <-> H2O + (2E)-Hexenoyl-[acp] | cytosol | 4.2.1.59, 4.2.1.58, 4.2.1.60, 4.2.1.61 | WP_003640408.1 or WP_003640707.1 | -
rxn05326_c0: Hexanoyl-[acyl-carrier protein]:malonyl-CoA C-acyltransferase(decarboxylating, oxoacyl- and enoyl-reducing) | H+ + NADH + (2E)-Hexenoyl-[acp] -> NAD + Hexanoyl-ACP | cytosol | 1.3.1.9 | WP_003640707.1 or WP_003644338.1 | -
rxn05350_c0: hexanoyl-[acyl-carrier protein]:malonyl-[acyl-carrier-protein] C-acyltransferase (decarboxylating) | H+ + Hexanoyl-ACP + Malonyl-acyl-carrierprotein- -> CO2 + 3-oxooctanoyl-acp + ACP | cytosol | 2.3.1.179, 2.3.1.41 | WP_003640409.1 or WP_003640707.1 or WP_003644335.1 or WP_013355225.1 | -
rxn05332_c0: (3R)-3-Hydroxypalmitoyl-[acyl-carrier-protein] hydro-lyase | R-3-hydroxypalmitoyl-acyl-carrierprotein- <-> H2O + (2E)-Hexadecenoyl-[acp] | cytosol | 4.2.1.59, 4.2.1.58, 4.2.1.60, 4.2.1.61 | WP_003640408.1 or WP_003640707.1 | -
rxn05328_c0: Hexadecanoyl-[acyl-carrier protein]:malonyl-CoA C-acyltransferase(decarboxylating, oxoacyl- and enoyl-reducing) | H+ + NADH + (2E)-Hexadecenoyl-[acp] -> NAD + hexadecanoyl-acp | cytosol | 1.3.1.9 | WP_003640707.1 or WP_003644338.1 | -
rxn08392_c0: trans hexadecenoyl-[acp] reductase | H+ + NADH + (2E)-Hexadecenoyl-[acp] -> NAD + Palmitoyl-ACP | cytosol | 1.3.1.9 | WP_003644338.1 | -
rxn08001_c0: 3-oxoacyl-[acyl-carrier-protein] synthase (n-C18:0) | H+ + Malonyl-acyl-carrierprotein- + Palmitoyl-ACP -> CO2 + ACP + 3-Oxooctadecanoyl-[acyl-carrier protein] | cytosol | 2.3.1.179, 2.3.1.41 | WP_003644335.1 | -
rxn05333_c0: (3R)-3-Hydroxybutanoyl-[acyl-carrier-protein] hydro-lyase | (R)-3-Hydroxydecanoyl-[acyl-carrier protein] <-> H2O + (2E)-Decenoyl-[acp] | cytosol | 4.2.1.59, 4.2.1.58, 4.2.1.60, 4.2.1.61 | WP_003640408.1 or WP_003640707.1 | -
rxn05327_c0: Decanoyl-[acyl-carrier protein]:malonyl-CoA C-acyltransferase(decarboxylating, oxoacyl- and enoyl-reducing) | H+ + NADH + (2E)-Decenoyl-[acp] -> NAD + Decanoyl-ACP | cytosol | 1.3.1.9 | WP_003640707.1 or WP_003644338.1 | -
rxn05348_c0: Decanoyl-[acyl-carrier protein]:malonyl-[acyl-carrier-protein] C-acyltransferase (decarboxylating) | H+ + Decanoyl-ACP + Malonyl-acyl-carrierprotein- -> CO2 + 3-oxododecanoyl-acp + ACP | cytosol | 2.3.1.179, 2.3.1.41 | WP_003640409.1 or WP_003640707.1 or WP_003644335.1 or WP_013355225.1 | -
rxn05334_c0: (3R)-3-Hydroxybutanoyl-[acyl-carrier-protein] hydro-lyase | (R)-3-Hydroxyoctanoyl-[acyl-carrier protein] -> H2O + (2E)-Octenoyl-[acp] | cytosol | 4.2.1.59, 4.2.1.58, 4.2.1.60, 4.2.1.61 | WP_003640408.1 or WP_003640707.1 | -
rxn05325_c0: Octanoyl-[acyl-carrier protein]:malonyl-CoA C-acyltransferase(decarboxylating, oxoacyl- and enoyl-reducing) | H+ + NADH + (2E)-Octenoyl-[acp] -> NAD + Octanoyl-ACP | cytosol | 1.3.1.9 | WP_003640707.1 or WP_003644338.1 | -
rxn05343_c0: Octanoyl-[acyl-carrier protein]:malonyl-[acyl-carrier-protein] C-acyltransferase (decarboxylating) | H+ + Octanoyl-ACP + Malonyl-acyl-carrierprotein- -> CO2 + 3-oxodecanoyl-acp + ACP | cytosol | 2.3.1.179, 2.3.1.41 | WP_003640409.1 or WP_003640707.1 or WP_003644335.1 or WP_013355225.1 | -
rxn05335_c0: (3R)-3-Hydroxypalmitoyl-[acyl-carrier-protein] hydro-lyase | HMA <-> H2O + (2E)-Tetradecenoyl-[acp] | cytosol | 4.2.1.59, 4.2.1.58, 4.2.1.60, 4.2.1.61 | WP_003640408.1 or WP_003640707.1 | -
rxn05323_c0: Tetradecanoyl-[acyl-carrier protein]:malonyl-CoA C-acyltransferase(decarboxylating, oxoacyl- and enoyl-reducing) | H+ + NADH + (2E)-Tetradecenoyl-[acp] -> NAD + Myristoyl-ACP | cytosol | 1.3.1.9 | WP_003640707.1 or WP_003644338.1 | -
rxn05344_c0: Tetradecanoyl-[acyl-carrier protein]:malonyl-[acyl-carrier-protein] C-acyltransferase (decarboxylating) | H+ + Myristoyl-ACP + Malonyl-acyl-carrierprotein- -> CO2 + 3-oxohexadecanoyl-acp + ACP | cytosol | 2.3.1.179, 2.3.1.41 | WP_003640409.1 or WP_003640707.1 or WP_003644335.1 or WP_013355225.1 | -
rxn05994_c0: acyl-[acyl-carrier-protein]:NAD+ oxidoreductase | H+ + NADH + trans-2,3-Dehydroacyl-[acyl-carrier protein] -> NAD + Acyl-[acyl-carrier protein] | cytosol | 1.3.1.9 | WP_003644338.1 | -
rxn06698_c0: (3R)-3-Hydroxypalmitoyl-[acyl-carrier protein] hydro-lyase | R-3-hydroxypalmitoyl-acyl-carrierprotein- <-> H2O + 2-Hexadecenoyl-[acyl-carrier protein] | cytosol | 4.2.1.59, 4.2.1.58, 4.2.1.60, 4.2.1.61 | WP_003640408.1 | -
rxn07579_c0: rxn07579 | H+ + NADH + (2E)-Octadecenoyl-[acp] -> NAD + Stearoyl-[acyl-carrier protein] | cytosol | 1.3.1.9 | WP_003644338.1 | -
rxn07976_c0: 3-hydroxyacyl-[acyl-carrier-protein] dehydratase (n-C12:1) | (R)-3-hydroxy-cis-dodec-5-enoyl-[acyl-carrier protein] -> H2O + trans-3-cis-5-dodecenoyl-[acyl-carrier protein] | cytosol | 4.2.1.59, 4.2.1.58, 4.2.1.60, 4.2.1.61 | WP_003640408.1 | -
rxn08386_c0: enoyl-[acyl-carrier-protein] reductase (NADH) (n-C12:1) | H+ + NADH + trans-3-cis-5-dodecenoyl-[acyl-carrier protein] <-> NAD + cis-dodec-5-enoyl-[acyl-carrier protein] | cytosol | 1.3.1.9 | WP_003644338.1 | -
rxn07998_c0: 3-oxoacyl-[acyl-carrier-protein] synthase (n-C14:1) | H+ + Malonyl-acyl-carrierprotein- + cis-dodec-5-enoyl-[acyl-carrier protein] -> CO2 + ACP + 3-oxo-cis-myristol-7-eoyl-[acyl-carrier protein] | cytosol | 2.3.1.179, 2.3.1.41 | WP_003644335.1 | -
rxn07977_c0: 3-hydroxyacyl-[acyl-carrier-protein] dehydratase (n-C14:1) | (R)-3-hydroxy-cis-myristol-7-eoyl-[acyl-carrier protein] -> H2O + trans-3-cis-7-myristoleoyl-[acyl-carrier protein] | cytosol | 4.2.1.59, 4.2.1.58, 4.2.1.60, 4.2.1.61 | WP_003640408.1 | -
rxn08390_c0: enoyl-[acyl-carrier-protein] reductase (NADH) (n-C14:1) | H+ + NADH + trans-3-cis-7-myristoleoyl-[acyl-carrier protein] <-> NAD + Tetradecenoyl-ACP | cytosol | 1.3.1.9 | WP_003644338.1 | -
rxn08000_c0: 3-oxoacyl-[acyl-carrier-protein] synthase (n-C16:1) | H+ + Malonyl-acyl-carrierprotein- + Tetradecenoyl-ACP -> CO2 + ACP + 3-oxo-cis-palm-9-eoyl-[acyl-carrier protein] | cytosol | 2.3.1.179, 2.3.1.41 | WP_003644335.1 | -
rxn07978_c0: 3-hydroxyacyl-[acyl-carrier-protein] dehydratase (n-C16:1) | (R)-3-hydroxy-cis-palm-9-eoyl-[acyl-carrier protein] -> H2O + trans-3-cis-9-palmitoleoyl-[acyl-carrier protein] | cytosol | 4.2.1.59, 4.2.1.58, 4.2.1.60, 4.2.1.61 | WP_003640408.1 | -
rxn08394_c0: enoyl-[acyl-carrier-protein] reductase (NADH) (n-C16:1) | H+ + NADH + trans-3-cis-9-palmitoleoyl-[acyl-carrier protein] <-> NAD + Hexadecenoyl-ACP | cytosol | 1.3.1.9 | WP_003644338.1 | -
rxn08002_c0: 3-oxoacyl-[acyl-carrier-protein] synthase (n-C18:1) | H+ + Malonyl-acyl-carrierprotein- + Hexadecenoyl-ACP -> CO2 + ACP + 3-oxo-cis-vacc-11-enoyl-[acyl-carrier protein] | cytosol | 2.3.1.179, 2.3.1.41 | WP_003644335.1 | -
rxn07979_c0: 3-hydroxyacyl-[acyl-carrier-protein] dehydratase (n-C18:0) | R-3-Hydroxyoctadecanoyl-acyl-carrierprotein- -> H2O + trans-octadec-2-enoyl-[acyl-carrier protein] | cytosol | 4.2.1.59, 4.2.1.58, 4.2.1.60, 4.2.1.61 | WP_003640408.1 | -
rxn07980_c0: 3-hydroxyacyl-[acyl-carrier-protein] dehydratase (n-C18:1) | (R)-3-hydroxy-cis-vacc-11-enoyl-[acyl-carrier protein] -> H2O + trans-3-cis-11-vacceoyl-[acyl-carrier protein] | cytosol | 4.2.1.59, 4.2.1.58, 4.2.1.60, 4.2.1.61 | WP_003640408.1 | -
rxn08398_c0: enoyl-[acyl-carrier-protein] reductase (NADH) (n-C18:1) | H+ + NADH + trans-3-cis-11-vacceoyl-[acyl-carrier protein] <-> NAD + Octadecenoyl-ACP | cytosol | 1.3.1.9 | WP_003644338.1 | -
rxn07997_c0: 3-oxoacyl-[acyl-carrier-protein] synthase (n-C12:1) | H+ + Malonyl-acyl-carrierprotein- + cis-dec-3-enoyl-[acyl-carrier protein] -> CO2 + ACP + 3-oxo-cis-dodec-5-enoyl-[acyl-carrier protein] | cytosol | 2.3.1.179, 2.3.1.41 | WP_003644335.1 | -
rxn13667_c0: b-ketoacyl synthetase (Iso-C14:0) | 12 H+ + 8 NADPH + 4 Malonyl-acyl-carrierprotein- + Iso-C6:0 ACP -> 4 H2O + 4 CO2 + 8 NADP + 4 ACP + Iso-C14:0 ACP | cytosol | 2.3.1.179, 2.3.1.41 | WP_003644335.1 | -
rxn13668_c0: b-ketoacyl synthetase (Iso-C15:0) | 12 H+ + 8 NADPH + 4 Malonyl-acyl-carrierprotein- + Iso-C7:0 ACP -> 4 H2O + 4 CO2 + 8 NADP + 4 ACP + iso-C15:0 ACP | cytosol | 2.3.1.179, 2.3.1.41 | WP_003644335.1 | -
rxn13669_c0: b-ketoacyl synthetase (C15:0) | 15 H+ + 10 NADPH + 5 Malonyl-acyl-carrierprotein- + Fatty Acid (n-C5:0 ACP) -> 5 H2O + 5 CO2 + 10 NADP + 5 ACP + pentadecanoyl-ACP (n-C15:0ACP) | cytosol | 2.3.1.179, 2.3.1.41 | WP_003644335.1 | -
rxn13671_c0: b-ketoacyl synthetase (Iso-C16:0) | 15 H+ + 10 NADPH + 5 Malonyl-acyl-carrierprotein- + Iso-C6:0 ACP -> 5 H2O + 5 CO2 + 10 NADP + 5 ACP + Iso-C16:0 ACP | cytosol | 2.3.1.179, 2.3.1.41 | WP_003644335.1 | -
rxn13673_c0: b-ketoacyl synthetase (C17:0) | 18 H+ + 12 NADPH + 6 Malonyl-acyl-carrierprotein- + Fatty Acid (n-C5:0 ACP) -> 6 H2O + 6 CO2 + 12 NADP + 6 ACP + heptadecanoyl-ACP (n-C17:0ACP) | cytosol | 2.3.1.179, 2.3.1.41 | WP_003644335.1 | -
rxn27984_c0: MALONYL-ACPDECARBOX-RXN | H+ + Malonyl-acyl-carrierprotein- -> CO2 + Acetyl-ACP | cytosol | 2.3.1.179, 2.3.1.41 | WP_003644335.1 | -
rxn05347_c0: Acyl-[acyl-carrier-protein]:malonyl-[acyl-carrier-protein] C-acyltransferase (decarboxylating) | H+ + Malonyl-acyl-carrierprotein- + Acetyl-ACP -> CO2 + Acetoacetyl-ACP + ACP | cytosol | 2.3.1.179, 2.3.1.41 | WP_003640409.1 or WP_003640707.1 or WP_003644335.1 or WP_013355225.1 | -

Genes: WP_003640707.1, WP_003644338.1, WP_003640408.1, WP_003640409.1, WP_003644335.1, WP_013355225.1